Exchange and demand reactions in Escherichia coli str. K-12 substr. MG1655
Subsystem of KBase model GCF_000005845.2, a genome-scale metabolic model of Escherichia coli str. K-12 substr. MG1655. It holds 172 reactions.

Boundary reactions, extracellular space, leaves the system: Gly-Gln; L-Serine; Menaquinone 8; Amylotriose; GLCN; BET; Gly-Cys; D-Alanine; L-Aspartate; GABA; Cytosine; D-Mannitol; D-mannose-6-phosphate; Ubiquinone-8; L-methionine R-oxide; Sulfoacetate; Deoxyguanosine; hexanesulfonate; Acetoacetate; Gly-Met; Taurine; Thymidine; Cyanate; Spermidine; Maltohexaose; L-Cysteate; Inosine; gly-asp-L; Vitamin B12; N-Acetyl-D-glucosamine; L-Alanine; Fumarate; D-Glucarate; Deoxycytidine; Gly-Phe; Butyrate; Ornithine; Thyminose; Glycerol-3-phosphate; Isethionate; Thiamin; D-Methionine; Phenylpropanoate; Sorbitol; Hg2+; L-Threonine; Sucrose; Maltose; 2-Demethylmenaquinol 8; MOPS; Ala-His; Adenosine; Uracil; Ursin; Uridine; Cys-Gly; H2S2O3; Menaquinol 8; gamma-butyrobetaine; L-Malate; L-Glutamine; L-Valine; Ala-Gln; Cd2+; Cbl; L-alanylglycine; D-Galacturonate; Ala-Leu; LACT; L-Methionine S-oxide; L-Glutamate; GLUM; L-Histidine; L-Arabinose; Pb; L-Idonate; L-Methionine; PAN; Allantoin; Arsenate; CO2; Succinate; Vitamin B12r; L-Arginine; Gly-Tyr; Guanosine; Carnitine; Galactose; ala-L-asp-L; Gly-Leu; methanesulfonate; Glycolate; ala-L-glu-L; L-Lysine; Ferrichrome; gly-glu-L; Cytidine; Deoxyadenosine; met-L-ala-L; Glucuronate; ocdca; D-Mucic acid; L-Tyrosine; Deoxyinosine; Palmitate; L-Tryptophan; Xylose; D-Galactonate; Aminoethanol; L-Leucine; L-Fucose 1-phosphate; Ubiquinol-8; 4-Hydroxy-benzylalcohol; D-Ribose; Arsenite; gly-pro-L; Myristic acid; Glycerol; PPi; Putrescine; TRHL; Cadaverine; L-Proline; 2-keto-3-deoxygluconate; Deoxyuridine; ethanesulfonate; Glycine; Melibiose; Salicin; L-Isoleucine; Dulcose; D-Mannose; L-Phenylalanine; L-Lactate; XAN; 2-Oxoglutarate; Nicotinamide ribonucleotide; HYXN; D-Serine; L-Rhamnose; butanesulfonate; Choline; Formate; ala-L-Thr-L; Fe(III)dicitrate; gly-asn-L; Xanthosine; Citrate; D-glucose-6-phosphate; D-Fructose.
Boundary reactions, extracellular space, leaves the system: 2-Demethylmenaquinone 8.
Boundary reactions, extracellular space, both ways: Fe2+; Ca2+; O2; H+; Sulfate; Mn2+; Cl-; fe3; K+; Co2+; Phosphate; Cu2+; Zn2+; Mg; D-Glucose; NH3; Na+; H2O.
Boundary reactions, cytosol, leaves the system: Biomass; glycogen(n-1); S-Adenosyl-4-methylthio-2-oxobutanoate.